modelCM (egreen18/LrGG_GEM): TCA cycle
Organism: an organism or community that the file does not name
3 reactions and 3 genes.
The model file names no subsystems; reactions are grouped by the subsystem or pathway that their identifiers have in BiGG, VMH, KEGG or MetaCyc, so a group may be only a fragment of its pathway.

- ATP + Pyruvate + Bicarbonate => ADP + Phosphate + H+ + Oxaloacetate in the cytosol. Pyruvate carboxylase (EC 6.4.1.1), encoded by lcl_NC_013198_1_prot_WP_005685631_1_1291 or lcl_NC_013198_1_prot_WP_005686032_1_1868. RHEA: 20844;20845;20846;20847
BioCyc: META:PYRUVATE-CARBOXYLASE-RXN
MetaNetX (MNX) Equation: MNXR4112
KEGG Reaction: R00344
- NAD+ + Dihydrolipoamide => H+ + NADH + Lipoamide in the cytosol. Pyruvate dehydrogenase (dihydrolipoamide dehydrogenase) reversible (EC 1.8.1.4), encoded by LGG_RS06340. RHEA: 33059;33060;33061;33062
MetaNetX (MNX) Equation: MNXR55548
KEGG Reaction: R01698
- H+ + 2-Oxoglutarate + Lipoamide <=> CO2 + S Succinyldihydrolipoamide in the cytosol. Oxoglutarate dehydrogenase (lipoamide) (EC 1.2.4.2), no gene assigned. MetaNetX (MNX) Equation: MNXR68326

Genes: lcl_NC_013198_1_prot_WP_005685631_1_1291, lcl_NC_013198_1_prot_WP_005686032_1_1868, LGG_RS06340